Alcanivorax-pacificus (paromita98/RECONSTRUCTION-OF-GENOME-SCALE-METABOLIC-MODEL): hydrogen to fumarate electron transfer
Organism: Isoalcanivorax pacificus
6 reactions and 2 genes.

1. fumarate reductase, EC 1.3.5.1
   Fumarate + Menaquinol 8 -> Succinate + Menaquinone 8  (cytosol)
   Genes: NZ_CP004387_1_1780771_1782543 or NZ_CP004387_1_1782562_1783269

2. fumarate reductase complex (i.e. FRD, involved in anaerobic respiration, repressed in aerobic respiration), EC 1.3.5.1
   Succinate + Ubiquinone-8 -> Fumarate + Ubiquinol-8  (cytosol)
   Genes: NZ_CP004387_1_1780771_1782543 or NZ_CP004387_1_1782562_1783269

3. fumarate reductase, EC 1.3.5.1
   Fumarate + 2-Demethylmenaquinol 8 -> Succinate + 2-Demethylmenaquinone 8  (cytosol)
   Genes: NZ_CP004387_1_1780771_1782543 or NZ_CP004387_1_1782562_1783269

4. Succinic dehydrogenase, EC 1.3.5.1
   Succinate + Ubiquinone-6 -> Fumarate + Ubiquinol-6  (cytosol)
   Genes: NZ_CP004387_1_1780771_1782543 or NZ_CP004387_1_1782562_1783269

5. succinate dehydrogenase (menaquinol 7:0 proton), EC 1.3.5.1
   Fumarate [cytosol] + mql7 [extracellular space] <-> Succinate [cytosol] + Menaquinone 7 [extracellular space]
   Genes: NZ_CP004387_1_1780771_1782543 or NZ_CP004387_1_1782562_1783269

6. succinate dehydrogenase (methylmenaquinol 7: 0proton), EC 1.3.5.1
   Fumarate [cytosol] + methymenaquinol 7 [extracellular space] -> Succinate [cytosol] + methylmenaquinone 7 [extracellular space]
   Genes: NZ_CP004387_1_1780771_1782543 or NZ_CP004387_1_1782562_1783269

Genes: NZ_CP004387_1_1780771_1782543, NZ_CP004387_1_1782562_1783269